Phenylobacterium-zucineum (paromita98/RECONSTRUCTION-OF-GENOME-SCALE-METABOLIC-MODEL): ethanol degradation II
Organism: Phenylobacterium zucineum
43 reactions and 9 genes.

reaction | equation | compartment | EC | gene rule | PMID
2,5-dioxopentanoate:NADP+ 5-oxidoreductase | H2O + NADP + 2,5-Dioxopentanoate <=> 2 H+ + 2-Oxoglutarate + NADPH | cytosol | 1.2.1.3, 1.1.1.70 | NC_011144_1_1133377_1131989 or NC_011144_1_1842043_1843404 or NC_011144_1_2233759_2232326 or NC_011144_1_2827533_2826115 or NC_011144_1_3263137_3261725 | -
Ethanol:NAD+ oxidoreductase | NAD + Ethanol <=> H+ + NADH + Acetaldehyde | cytosol | 1.1.1.1 | - | -
Acetaldehyde:NAD+ oxidoreductase | H2O + NAD + Acetaldehyde => 2 H+ + NADH + Acetate | cytosol | 1.2.1.3, 1.1.1.70 | NC_011144_1_1133377_1131989 or NC_011144_1_1842034_1843413 or NC_011144_1_2233684_2232263 or NC_011144_1_2827533_2826115 or NC_011144_1_3263137_3261725 | -
Acetate:CoA ligase (AMP-forming) | ATP + CoA + Acetate => H+ + AMP + PPi + Acetyl-CoA | cytosol | 6.2.1.1 | NC_011144_1_3239391_3241313 or NC_011144_1_3860607_3862535 | -
ATP:acetate adenylyltransferase | ATP + Acetate => PPi + Acetyl adenylate | cytosol | 6.2.1.1 | NC_011144_1_3239391_3241313 or NC_011144_1_3860607_3862535 | -
acetyl adenylate:CoA acetyltransferase | CoA + Acetyl adenylate => H+ + AMP + Acetyl-CoA | cytosol | 6.2.1.1 | NC_011144_1_3239391_3241313 or NC_011144_1_3860607_3862535 | -
3-aminopropanal:NAD+ oxidoreductase | 2 H+ + NADH + beta-Alanine <=> H2O + NAD + 3-Aminopropanal | cytosol | 1.2.1.3, 1.1.1.70 | NC_011144_1_1133377_1131989 or NC_011144_1_1842034_1843413 or NC_011144_1_2233684_2232263 or NC_011144_1_2827533_2826115 or NC_011144_1_3263137_3261725 | -
Glycerol:NAD+ oxidoreductase | NAD + Glycerol <=> H+ + NADH + D-Glyceraldehyde | cytosol | 1.1.1.1 | - | -
D-Glyceraldehyde:NAD+ oxidoreductase | H2O + NAD + D-Glyceraldehyde => 2 H+ + NADH + Glycerate | cytosol | 1.2.1.3, 1.1.1.70 | NC_011144_1_1133377_1131989 or NC_011144_1_1842043_1843404 or NC_011144_1_2233759_2232326 or NC_011144_1_2827533_2826115 or NC_011144_1_3263137_3261725 | -
4-Aminobutyraldehyde:NAD+ oxidoreductase | H2O + NADP + 4-Aminobutanal => 2 H+ + NADPH + GABA | cytosol | 1.2.1.3, 1.1.1.70 | NC_011144_1_1133377_1131989 or NC_011144_1_1842043_1843404 or NC_011144_1_2233759_2232326 or NC_011144_1_2827533_2826115 or NC_011144_1_3263137_3261725 | -
Retinol:NAD+ oxidoreductase | NAD + Retinol <=> H+ + NADH + Retinal | cytosol | 1.1.1.1 | - | -
Propane-1,3-diol:NAD+ 1-oxidoreductase | H+ + NADH + Propanal <=> NAD + Optal | cytosol | 1.1.1.1 | - | -
4-aminobutanal:NAD+ 1-oxidoreductase | H2O + NAD + 4-Aminobutanal => 2 H+ + NADH + GABA | cytosol | 1.2.1.3, 1.1.1.70 | NC_011144_1_1133377_1131989 or NC_011144_1_1842043_1843404 or NC_011144_1_2233759_2232326 or NC_011144_1_2827533_2826115 or NC_011144_1_3263137_3261725 | -
Phenylethylalcohol:NAD+ oxidoreductase | NAD + 2-phenylethanol <=> H+ + NADH + alpha-Tolualdehyde | cytosol | 1.1.1.1 | - | -
Indole-3-acetaldehyde:NAD+ oxidoreductase | H2O + NAD + Indoleacetaldehyde <=> 2 H+ + NADH + Indoleacetate | cytosol | 1.2.1.3, 1.1.1.70 | NC_011144_1_1133377_1131989 or NC_011144_1_1842043_1843404 or NC_011144_1_2233759_2232326 or NC_011144_1_2827533_2826115 or NC_011144_1_3263137_3261725 | -
2-Propyn-1-al:NAD+ oxidoreductase | H2O + NAD + 2-Propyn-1-al <=> 2 H+ + NADH + Propynoate | cytosol | 1.2.1.3, 1.1.1.70 | NC_011144_1_1133377_1131989 or NC_011144_1_1842043_1843404 or NC_011144_1_2233759_2232326 or NC_011144_1_2827533_2826115 or NC_011144_1_3263137_3261725 | -
D-Glucuronolactone:NAD+ oxidoreductase | 2 H2O + NAD + Glucurone => 3 H+ + NADH + D-Glucarate | cytosol | 1.2.1.3, 1.1.1.70 | NC_011144_1_1133377_1131989 or NC_011144_1_1842043_1843404 or NC_011144_1_2233759_2232326 or NC_011144_1_2827533_2826115 or NC_011144_1_3263137_3261725 | -
4-Trimethylammoniobutanal:NAD+ 1-oxidoreductase | H2O + NAD + 4-Trimethylammoniobutanal <=> 2 H+ + NADH + gamma-butyrobetaine | cytosol | 1.2.1.3, 1.1.1.70 | NC_011144_1_1133377_1131989 or NC_011144_1_1842043_1843404 or NC_011144_1_2233759_2232326 or NC_011144_1_2827533_2826115 or NC_011144_1_3263137_3261725 | -
3,4-Dihydroxyphenylacetaldehyde:NAD+ oxidoreductase | H2O + NAD + Protocatechuatealdehyde <=> 2 H+ + NADH + Homoprotocatechuate | cytosol | 1.2.1.3, 1.1.1.70 | NC_011144_1_1133377_1131989 or NC_011144_1_1842034_1843413 or NC_011144_1_2233684_2232263 or NC_011144_1_2827533_2826115 or NC_011144_1_3263137_3261725 | -
(S)-Methylmalonate semialdehyde:NAD+ oxidoreductase | H2O + NAD + 3-Oxo-2-methylpropanoate <=> 2 H+ + NADH + Methylmalonate | cytosol | 1.2.1.3, 1.1.1.70 | NC_011144_1_1133377_1131989 or NC_011144_1_1842043_1843404 or NC_011144_1_2233759_2232326 or NC_011144_1_2827533_2826115 or NC_011144_1_3263137_3261725 | -
Imidazole acetaldehyde:NAD+ oxidoreductase | H2O + NAD + Imidazole acetaldehyde <=> 2 H+ + NADH + 4-Imidazoleacetate | cytosol | 1.2.1.3, 1.1.1.70 | NC_011144_1_1133377_1131989 or NC_011144_1_1842043_1843404 or NC_011144_1_2233759_2232326 or NC_011144_1_2827533_2826115 or NC_011144_1_3263137_3261725 | -
4-Hydroxyphenylethanol:NAD+ oxidoreductase | NAD + Tyrosol <=> H+ + NADH + 4-Hydroxyphenylacetaldehyde | cytosol | 1.1.1.1 | - | -
rxn03282 | NAD + 5beta-Cholestane-3alpha,7alpha,26-triol <=> H+ + NADH + 3alpha,7alpha-Dihydroxy-5beta-cholestan-26-al | cytosol | 1.1.1.1 | - | -
3alpha,7alpha-Dihydroxy-5beta-cholestan-26-al:NAD+ oxidoreductase | H2O + NAD + 3alpha,7alpha-Dihydroxy-5beta-cholestan-26-al <=> 2 H+ + NADH + 3alpha,7alpha-Dihydroxy-5beta-cholestanate | cytosol | 1.2.1.3, 1.1.1.70 | NC_011144_1_1133377_1131989 or NC_011144_1_1842043_1843404 or NC_011144_1_2233759_2232326 or NC_011144_1_2827533_2826115 or NC_011144_1_3263137_3261725 | -
3,4-Dihydroxyphenylethyleneglycol:NAD+ oxidoreductase | NAD + 3,4-Dihydroxyphenylethyleneglycol <=> H+ + NADH + 3,4-Dihydroxymandelaldehyde | cytosol | 1.1.1.1 | - | -
3,4-Dihydroxymandelaldehyde:NAD+ oxidoreductase | H2O + NAD + 3,4-Dihydroxymandelaldehyde <=> 2 H+ + NADH + Dihydroxymandelic acid | cytosol | 1.2.1.3, 1.1.1.70 | NC_011144_1_1133377_1131989 or NC_011144_1_1842034_1843413 or NC_011144_1_2233684_2232263 or NC_011144_1_2827533_2826115 or NC_011144_1_3263137_3261725 | -
3-Methoxy-4-hydroxyphenylglycolaldehyde:NAD+ oxidoreductase | H2O + NAD + 3-Methoxy-4-hydroxyphenylglycolaldehyde <=> 2 H+ + NADH + Vanillylmandelic acid | cytosol | 1.2.1.3, 1.1.1.70 | NC_011144_1_1133377_1131989 or NC_011144_1_1842034_1843413 or NC_011144_1_2233684_2232263 or NC_011144_1_2827533_2826115 or NC_011144_1_3263137_3261725 | -
5-Hydroxyindoleacetaldehyde:NAD+ oxidoreductase | H2O + NAD + 5-Hydroxyindoleacetaldehyde <=> 2 H+ + NADH + 5-Hydroxyindoleacetate | cytosol | 1.2.1.3, 1.1.1.70 | NC_011144_1_1133377_1131989 or NC_011144_1_1842043_1843404 or NC_011144_1_2233759_2232326 or NC_011144_1_2827533_2826115 or NC_011144_1_3263137_3261725 | -
N4-Acetylaminobutanal:NAD+ oxidoreductase | H2O + NAD + N4-Acetylaminobutanal <=> 2 H+ + NADH + 4-Acetamidobutanoate | cytosol | 1.2.1.3, 1.1.1.70 | NC_011144_1_1133377_1131989 or NC_011144_1_1842043_1843404 or NC_011144_1_2233759_2232326 or NC_011144_1_2827533_2826115 or NC_011144_1_3263137_3261725 | -
Chloroacetaldehyde:NAD+ oxidoreductase | H2O + NAD + 2-Chloroethanal <=> 2 H+ + NADH + Chloroacetic acid | cytosol | 1.2.1.3, 1.1.1.70 | NC_011144_1_1133377_1131989 or NC_011144_1_1842043_1843404 or NC_011144_1_2233759_2232326 or NC_011144_1_2827533_2826115 or NC_011144_1_3263137_3261725 | -
3-Methylbutanol:NAD(P) oxidoreductase | NAD + Isoamyl alcohol <=> H+ + NADH + 3-Methylbutanal | cytosol | 1.1.1.1 | - | -
Aldehyde:NAD+ oxidoreductase | H2O + NAD + Perillaldehyde <=> 2 H+ + NADH + Perillic acid | cytosol | 1.2.1.3, 1.1.1.70 | NC_011144_1_1133377_1131989 or NC_011144_1_1842043_1843404 or NC_011144_1_2233759_2232326 or NC_011144_1_2827533_2826115 or NC_011144_1_3263137_3261725 | -
1-hydroxymethylnaphthalene:NAD+ oxidoreductase | NAD + 1-Naphthalenemethanol <=> H+ + NADH + 1-Naphthaldehyde | cytosol | 1.1.1.1 | - | -
(2-naphthyl)methanol:NAD+ oxidoreductase | NAD + (2-Naphthyl)methanol <=> H+ + NADH + 2-Naphthaldehyde | cytosol | 1.1.1.1 | - | -
Trichloroethanol:NAD+ oxidoreductase | H+ + NADH + Chloral hydrate => H2O + NAD + Trichloroethanol | cytosol | 1.1.1.1 | - | -
1-octanal dehydrogenase (NAD+) | H2O + NAD + octanal <=> 2 H+ + NADH + octanoate | cytosol | 1.2.1.3, 1.1.1.70 | NC_011144_1_1133377_1131989 or NC_011144_1_1842043_1843404 or NC_011144_1_2233759_2232326 or NC_011144_1_2827533_2826115 or NC_011144_1_3263137_3261725 | -
fatty aldehyde dehydrogenase | H2O + NAD + 1-Octanal <=> 2 H+ + NADH + octanoate | cytosol | 1.2.1.3, 1.1.1.70 | NC_011144_1_1133377_1131989 or NC_011144_1_1842043_1843404 or NC_011144_1_2233759_2232326 or NC_011144_1_2827533_2826115 or NC_011144_1_3263137_3261725 | -
alcophosphamide:NAD+ oxidoreductase | H+ + NADH + Aldophosphamide <=> NAD + Alcophosphamide | cytosol | 1.1.1.1 | - | -
2-phenyl-1,3-propanediol monocarbamate:NAD+ oxidoreductase | NAD + 2-Phenyl-1,3-propanediol monocarbamate <=> H+ + NADH + 3-Carbamoyl-2-phenylpropionaldehyde | cytosol | 1.1.1.1 | - | -
4-hydroxy-5-phenyltetrahydro-1,3-oxazin-2-one:NAD+ oxidoreductase | NAD + 4-Hydroxy-5-phenyltetrahydro-1,3-oxazin-2-one <=> H+ + NADH + 5-Phenyl-1,3-oxazinane-2,4-dione | cytosol | 1.1.1.1 | - | -
trans-3-Chloro-2-propene-1-ol:NAD+ oxidoreductase | NAD + trans-3-Chloro-2-propene-1-ol <=> H+ + NADH + 3-Chloroallyl aldehyde | cytosol | 1.1.1.1 | - | -
cis-3-Chloro-2-propene-1-ol:NAD+ oxidoreductase | NAD + cis-3-Chloro-2-propene-1-ol <=> H+ + NADH + cis-3-Chloroallyl aldehyde | cytosol | 1.1.1.1 | - | -
3-Butyn-1-al:NAD+ oxidoreductase | H2O + NAD + 3-Butyn-1-al <=> 2 H+ + NADH + 3-Butynoate | cytosol | 1.2.1.3, 1.1.1.70 | NC_011144_1_1133377_1131989 or NC_011144_1_1842043_1843404 or NC_011144_1_2233759_2232326 or NC_011144_1_2827533_2826115 or NC_011144_1_3263137_3261725 | -

Genes: NC_011144_1_3239391_3241313, NC_011144_1_3860607_3862535, NC_011144_1_1133377_1131989, NC_011144_1_1842043_1843404, NC_011144_1_2233759_2232326, NC_011144_1_2827533_2826115, NC_011144_1_3263137_3261725, NC_011144_1_1842034_1843413, NC_011144_1_2233684_2232263